Model Exported from COBRA Toolbox (SBRCNottingham/CnecatorGSM), a genome-scale metabolic model of Cupriavidus necator H16: subsystems with one or two reactions
The model file names no subsystems; reactions are grouped by the subsystem or pathway that their identifiers have in BiGG, VMH, KEGG or MetaCyc, so a group may be only a fragment of its pathway.

Amino sugar and nucleotide sugar metabolism
- acetyl-CoA + α-D-glucosamine 1-phosphate ⇌ N-acetyl-α-D-glucosamine 1-phosphate + CoA + H+ in the cytosol. 2.3.1.157-RXN, encoded by glmU.
- UTP + N-acetyl-α-D-glucosamine 1-phosphate + H+ ⇌ UDP-N-acetyl-α-D-glucosamine + diphosphate in the cytosol. NAG1P-URIDYLTRANS-RXN (EC 2.7.7.23), encoded by glmU.

2-oxoglutarate decarboxylation to succinyl-CoA
- NAD+ + M Oxo glutarate dehydrogenase DH lipoyl ⇌ NADH + H+ + M Oxo glutarate dehydrogenase lipoyl in the cytosol. RXN-7716 (EC 1.8.1.4), encoded by odhL or pdhL or lpdaA or h16_B1098.
- H+ + 2-oxoglutarate + M Oxo glutarate dehydrogenase lipoyl ⇌ M Oxo glutarate dehydro suc DH lipoyl + CO2 in the cytosol. 2OXOGLUTDECARB-RXN (EC 1.2.4.2), encoded by odhA.

Cysteine metabolism;Sulfur metabolism
- acetyl-CoA + L-serine → CoA + O-acetyl-L-serine in the cytosol. SERINE-O-ACETTRAN-RXN (EC 2.3.1.30), encoded by cysE.

Folate Metabolism
- glycolaldehyde + H2O + NAD+ ⇌ NADH + glycolate + 2 H+ in the cytosol. GLYCOLALD-DEHYDROG-RXN (EC 1.2.1.21), no gene assigned.

Methionine Metabolism
- ATP + H2O + L-methionine ⇌ phosphate + diphosphate + S-adenosyl-L-methionine in the cytosol. S-ADENMETSYN-RXN (EC 2.5.1.6), encoded by metK1 or metK2.
- H2O + S-adenosyl-L-homocysteine ⇌ L-homocysteine + adenosine in the cytosol. ADENOSYLHOMOCYSTEINASE-RXN (EC 3.3.1.1), encoded by ahcY.

Glyoxylate metabolism;Pyruvate metabolism
- glyoxylate + H2O + acetyl-CoA → (S)-malate + CoA + H+ in the cytosol. MALSYN-RXN (EC 2.3.3.9), encoded by aceB.

Valine, leucine and isoleucine biosynthesis
- (2R)-2,3-dihydroxy-3-methylbutanoate ⇌ H2O + 3-methyl-2-oxobutanoate in the cytosol. DIHYDROXYISOVALDEHYDRAT-RXN (EC 4.2.1.9), encoded by h16_A2987 or h16_B0280.
- L-threonine → ammonium + 2-oxobutanoate in the cytosol. THREDEHYD-RXN (EC 4.3.1.19), encoded by h16_A0427.

Cofactor and Prosthetic Group Biosynthesis, Pantothenate and CoA Biosynthesis
- ATP + 4'-phosphopantetheine + H+ ⇌ diphosphate + 3'-dephospho-CoA in the cytosol. PANTEPADENYLYLTRAN-RXN (EC 2.7.7.3), encoded by h16_A0367.

Peptidoglycan biosynthesis
- di-trans,octa-cis-undecaprenyl diphosphate + H2O → phosphate + di-trans,octa-cis-undecaprenyl phosphate + H+ in the cytosol. UNDECAPRENYL-DIPHOSPHATASE-RXN (EC 3.6.1.27), encoded by bacA.

thiazole component of thiamine diphosphate biosynthesis I
- L-cysteine + M Sulfur Carrier Proteins ThiI → M Sulfurylated ThiI + L-alanine in the cytosol. RXN-9787 (EC 2.8.1.7), encoded by iscS or h16_B0494 or sufS or h16_B0136.

Butanoate metabolism
- NAD+ + (R)-3-hydroxybutanoate ⇌ acetoacetate + NADH + H+ in the cytosol. 3-HYDROXYBUTYRATE-DEHYDROGENASE-RXN (EC 1.1.1.30), encoded by h16_A1334 or h16_A1814.

UREA CYCLE
- H2O + 2 H+ + urea ⇌ CO2 + 2 ammonium in the cytosol. UREASE-RXN (EC 3.5.1.5), encoded by ureB and ureA and ureC.

Arginine and proline metabolism;Urea cycle and metabolism of amino groups
- ATP + L-aspartate + L-citrulline → AMP + diphosphate + L-arginino-succinate + H+ in the cytosol. ARGSUCCINSYN-RXN (EC 6.3.4.5), encoded by argG.

Glutamate metabolism;Nitrogen metabolism
- ATP + L-glutamate + ammonium → phosphate + ADP + L-glutamine + H+ in the cytosol. GLUTAMINESYN-RXN (EC 6.3.1.2), encoded by glnA1 or glnA2 or glnA3.

Cysteine and methionine metabolism
- L-homocysteine + 5-methyltetrahydropteroyl mono-L-glutamate → 5,6,7,8-tetrahydrofolate + L-methionine in the cytosol. HOMOCYSMETB12-RXN, encoded by bhmT and metH.

Stickland Reaction
- D-alanine + 2-oxoglutarate ⇌ L-glutamate + pyruvate in the cytosol. D-ALANINE-AMINOTRANSFERASE-RXN (EC 2.6.1.21), encoded by dat.

Carbon fixation
- ATP + D-ribulose 5-phosphate ⇌ ADP + H+ + D-ribulose-1,5-bisphosphate in the cytosol. PHOSPHORIBULOKINASE-RXN (EC 2.7.1.19), encoded by cbbPp or cbbP2.
- H+ + hydrogencarbonate ⇌ H2O + CO2 in the cytosol. RXN0-5224 (EC 4.2.1.1), encoded by can or h16_A1192 or can2 or caa.

L-lysine biosynthesis I
- L-aspartate 4-semialdehyde + pyruvate ⇌ H2O + (2S,4S)-4-hydroxy-2,3,4,5-tetrahydrodipicolinate + H+ in the cytosol. DIHYDRODIPICSYN-RXN (EC 4.3.3.7), encoded by dapA1 or dapA3 or dapA4 or dapA2.

Amino acids and related molecules
- D-erythro-imidazole-glycerol-phosphate ⇌ H2O + imidazole acetol-phosphate in the cytosol. IMIDPHOSDEHYD-RXN (EC 4.2.1.19), encoded by hisB.
- carbamoyl phosphate + L-ornithine → phosphate + L-citrulline + H+ in the cytosol. RXN-13482, encoded by argF.

Glutamate metabolism
- H2O + L-glutamine + 5-phospho-α-D-ribose 1-diphosphate → diphosphate + L-glutamate + 5-phospho-β-D-ribosylamine in the cytosol. PRPPAMIDOTRANS-RXN (EC 2.4.2.14), encoded by h16_A0339 or purF.

Alanine, aspartate and glutamate metabolism
- L-aspartate + H+ → CO2 + L-alanine in the cytosol. ASPARTATE-4-DECARBOXYLASE-RXN, encoded by asdA or tyrB1 or h16_A1494 or tyrB2.

Nicotinate and nicotinamide metabolism
- H2O + β-nicotinamide D-ribonucleotide → H+ + M RIBOSE 5P + nicotinamide in the cytosol. NMNNUCLEOSID-RXN, no gene assigned.
- fumarate + L-aspartate → 2-iminosuccinate + H+ + succinate in the cytosol. L-ASPARTATE-OXID-RXN-AN (EC 1.4.3.16), encoded by nadB.

superpathway of chorismate metabolism
- 2 ATP + 2-methoxy-6-(all-trans-octaprenyl)phenol + 3 H2O + NAD+ → 2 phosphate + NADH + 2 ADP + 3 H+ + 2-methoxy-6-all trans-octaprenyl-1,4-benzoquinol in the cytosol. 2-OCTAPRENYL-6-METHOXYPHENOL-HYDROX-RXN-AN, no gene assigned.

Pentose phosphate pathway;Carbon fixation
- D-xylulose 5-phosphate + D-erythrose 4-phosphate ⇌ β-D-fructofuranose 6-phosphate + D-glyceraldehyde 3-phosphate in the cytosol. 2TRANSKETO-RXN (EC 2.2.1.1), encoded by cbbT2 or tktA or cbbTp.

Glycolysis / Gluconeogenesis;Carbon fixation
- D-glyceraldehyde 3-phosphate ⇌ glycerone phosphate in the cytosol. TRIOSEPISOMERIZATION-RXN (EC 5.3.1.1), encoded by tim.
- 3-phospho-D-glycerate + ATP ⇌ ADP + 3-phospho-D-glyceroyl-phosphate in the cytosol. PHOSGLYPHOS-RXN (EC 2.7.2.3), encoded by cbbKp or cbbK2 or pgk.

Phosphate and sulfur
- sulfite + 5 H+ + 3 NADPH → hydrogen sulfide + 3 H2O + 3 NADP+ in the cytosol. SULFITE-REDUCT-RXN (EC 1.8.1.2), encoded by h16_B2500 or cysI1.

oxygenic photosynthesis
- H+ + 2 M Reduced ferredoxins + NADP+ ⇌ 2 M Oxidized ferredoxins + NADPH in the cytosol. 1.18.1.2-RXN, encoded by h16_B0102 or h16_B0739.

beta-Alanine metabolism
- β-alanine + 2-oxoglutarate ⇌ L-glutamate + 3-oxopropanoate in the cytosol. RXN-2901, encoded by gabT.

Phenylalanine metabolism
- L-glutamate + 3-phenyl-2-oxopropanoate ⇌ L-phenylalanine + 2-oxoglutarate in the cytosol. PHEAMINOTRANS-RXN, encoded by tyrB2 or tyrB1 or h16_A1494.

Starch and sucrose metabolism
- β-D-fructofuranose + ATP ⇌ ADP + β-D-fructofuranose 6-phosphate + H+ in the cytosol. FRUCTOKINASE-RXN (EC 2.7.1.4), encoded by frcK.

Amino Acid Metabolism
- H2O + NAD+ + L-alanine ⇌ NADH + H+ + pyruvate + ammonium in the cytosol. ALANINE-DEHYDROGENASE-RXN (EC 1.4.1.1), encoded by ald.

Folate biosynthesis
- 7,8-dihydroneopterin 3'-triphosphate + H2O ⇌ 7,8-dihydroneopterin 3'-phosphate + diphosphate + H+ in the cytosol. H2NEOPTERINP3PYROPHOSPHOHYDRO-RXN (EC 3.6.1.67), no gene assigned.

Lysine biosynthesis
- ATP + D-alanyl-D-alanine + UDP-N-acetyl-α-D-muramoyl-L-alanyl-γ-D-glutamyl-meso-2,6-diaminopimelate → phosphate + UDP-N-acetyl-α-D-muramoyl-L-alanyl-γ-D-glutamyl-meso-2,6-diaminopimeloyl-D-alanyl-D-alanine + ADP + H+ in the cytosol. UDP-NACMURALGLDAPAALIG-RXN (EC 6.3.2.10), encoded by murF.
- NADH + (2S,4S)-4-hydroxy-2,3,4,5-tetrahydrodipicolinate + H+ → H2O + NAD+ + (S)-2,3,4,5-tetrahydrodipicolinate in the cytosol. RXN-14014-NAD (EC 1.17.1.8), no gene assigned.

Valine, leucine and isoleucine degradation;Valine, leucine and isoleucine biosynthesis
- L-valine + 2-oxoglutarate ⇌ L-glutamate + 3-methyl-2-oxobutanoate in the cytosol. BRANCHED-CHAINAMINOTRANSFERVAL-RXN (EC 2.6.1.42), encoded by h16_A0561.
- L-isoleucine + 2-oxoglutarate ⇌ (S)-3-methyl-2-oxopentanoate + L-glutamate in the cytosol. BRANCHED-CHAINAMINOTRANSFERILEU-RXN (EC 2.6.1.42), encoded by h16_A0561.

Glutathione metabolism
- D-threo-isocitrate + NADP+ ⇌ CO2 + NADPH + 2-oxoglutarate in the cytosol. ISOCITDEH-RXN (EC 1.1.1.42), encoded by icd2.

Glutamate metabolism;Nitrogen metabolism;Arginine and proline metabolism
- H2O + NAD+ + L-glutamate ⇌ NADH + H+ + ammonium + 2-oxoglutarate in the cytosol. GLUTAMATE-DEHYDROGENASE-RXN (EC 1.4.1.2), encoded by gudB.

Membrane Lipid Metabolism
- M MALONYL ACP + acetyl-CoA + H+ → CoA + CO2 + M Acetoacetyl ACPs in the cytosol. 2.3.1.180-RXN, encoded by fabH.

Cofactor biosynthesis: Riboflavin biosynthesis
- ATP + FMN + H+ ⇌ diphosphate + FAD in the cytosol. FADSYN-RXN (EC 2.7.7.2), encoded by h16_A3045.

L-ornithine biosynthesis II
- H2O + L-glutamate + NADP+ ⇌ H+ + NADPH + ammonium + 2-oxoglutarate in the cytosol. GLUTAMATE-DEHYDROGENASE-NADP+-RXN-(NADP), encoded by gdhA1 or gdhA2 or (glxb and glxC and gltB2) or (gltD and gltB1).

superpathway of pyridoxal 5'-phosphate biosynthesis and salvage
- NAD+ + 4-phosphooxy-L-threonine → NADH + 3-amino-1-hydroxyacetone 1-phosphate + CO2 in the cytosol. RXN-13179 (EC 1.1.1.262), encoded by pdxA2 or pdxA1 or pdxA3.

Central Metabolism
- H2O + CO2 + D-ribulose-1,5-bisphosphate → 2 3-phospho-D-glycerate + 2 H+ in the cytosol. RIBULOSE-BISPHOSPHATE-CARBOXYLASE-RXN (EC 4.1.1.39), encoded by (cbbS2 and cbbL2) or (cbbSp and cbbLp).

Lipopolysaccharide biosynthesis
- α-Kdo-(2->4)-α-Kdo-(2->6)-lipid IVA + M Dodecanoyl ACPs ⇌ α-Kdo-(2->4)-α-Kdo-(2->6)-(lauroyl)-lipid IVA + M ACP in the cytosol. LAUROYLACYLTRAN-RXN (EC 2.3.1.241), encoded by h16_B0917 or (h16_A0228 and h16_A0229).
- α-Kdo-(2->4)-α-Kdo-(2->6)-(lauroyl)-lipid IVA + M Myristoyl ACPs ⇌ α-D-Kdo-(2→4)-α-D-Kdo-(2→6)-lipid A + M ACP in the cytosol. MYRISTOYLACYLTRAN-RXN (EC 2.3.1.243), no gene assigned.

glycerol-3-phosphate to cytochrome bo oxidase electron transfer
- sn-glycerol 3-phosphate + M Ubiquinones → M Ubiquinols + glycerone phosphate in the cytosol. RXN0-5260 (EC 1.1.5.3), encoded by h16_B1198 or h16_A2508.

CoA Biosynthesis
- ATP + (R)-pantothenate ⇌ ADP + H+ + (R)-4'-phosphopantothenate in the cytosol. PANTOTHENATE-KIN-RXN (EC 2.7.1.33), encoded by h16_A0136.
- ATP + L-cysteine + (R)-4'-phosphopantothenate → AMP + diphosphate + H+ + (R)-4'-phosphopantothenoyl-L-cysteine in the cytosol. RXN66-555 (EC 6.3.2.51), encoded by dfp.

Ubiquinone and other terpenoid-quinone biosynthesis
- 2 ATP + 3 H2O + NAD+ + 2-octaprenylphenol → 2 phosphate + NADH + 2 ADP + 3-(all-trans-octaprenyl)benzene-1,2-diol + 3 H+ in the cytosol. 2-OCTAPRENYLPHENOL-HYDROX-RXN-AN (EC 1.14.13.240), no gene assigned.

Pyrimidine synthesis
- dTMP + ATP ⇌ ADP + dTDP in the cytosol. DTMPKI-RXN, encoded by tmk.

Glycine and Serine Metabolism
- H2O + O-phospho-L-serine ⇌ phosphate + L-serine in the cytosol. RXN0-5114 (EC 3.1.3.3), encoded by serB1.

NAD Metabolism
- ATP + β-nicotinate D-ribonucleotide + H+ → diphosphate + nicotinate adenine dinucleotide in the cytosol. NICONUCADENYLYLTRAN-RXN (EC 2.7.7.18), encoded by nadD.

peptidoglycan biosynthesis III (mycobacteria)
- 2 ditrans,octacis-undecaprenyldiphospho-[(N-acetyl-β-D-glucosaminyl)-(1,4)-]-N-acetyl-α-D-muramoyl-L-alanyl-γ-D-glutamyl-meso-2,6-diaminopimeloyl-D-alanyl-D-alanine → di-trans,octa-cis-undecaprenyl diphosphate + M LIPIDII in the cytosol. 2.4.1.129-RXN, encoded by ftsI1.

Glycine, serine and threonine metabolism;Lysine biosynthesis
- L-aspartyl-4-phosphate + H+ + NADPH → L-aspartate 4-semialdehyde + phosphate + NADP+ in the cytosol. ASPARTATE-SEMIALDEHYDE-DEHYDROGENASE-RXN (EC 1.2.1.11), encoded by asd.

Biomass and maintenance functions
- ATP + H2O → phosphate + ADP + H+ in the cytosol. ATP maintenance requirement (EC 3.6.1.15, 3.6.1.3, 3.6.1.5), no gene assigned.

ubiquinol-7 biosynthesis (prokaryotic)
- S-adenosyl-L-methionine + M Demethylated Ubiquinols → M Ubiquinols + H+ + S-adenosyl-L-homocysteine in the cytosol. RXN-9229 (EC 2.1.1.64), encoded by ubiG.

Purine catabolism
- diphosphate + H2O ⇌ 2 phosphate + H+ in the cytosol. INORGPYROPHOSPHAT-RXN (EC 3.6.1.1), encoded by ppa.

thiazole biosynthesis I (facultative anaerobic bacteria)
- M Adenylated ThiS Proteins + M Sulfurylated ThiI ⇌ AMP + M Sulfur Carrier Proteins ThiI + M Thiocarboxyadenylated ThiS Proteins in the cytosol. RXN-9788, no gene assigned.

Vitamin B6 metabolism
- 1-deoxy-D-xylulose 5-phosphate + 3-amino-1-hydroxyacetone 1-phosphate ⇌ phosphate + 2 H2O + pyridoxine 5'-phosphate + H+ in the cytosol. PDXJ-RXN (EC 2.6.99.2), encoded by pdxJ.

Tetrahydrobiopterin
- H2O + GTP ⇌ 7,8-dihydroneopterin 3'-triphosphate + formate + H+ in the cytosol. GTP-CYCLOHYDRO-I-RXN (EC 3.5.4.16), encoded by h16_A2731 or folE.

polyhydroxybutanoate biosynthesis
- (3R)-3-hydroxybutanoyl-CoA → CoA + M Poly Hydroxybutyrate in the cytosol. RXN1-42 (EC 2.3.1.304), encoded by phaC1 or phaC2.

TCA cycle;CO2 fixation
- ATP + CoA + succinate ⇌ phosphate + ADP + succinyl-CoA in the cytosol. SUCCCOASYN-RXN (EC 6.2.1.5), encoded by sucC and sucD.

Coenzymes and prosthetic groups
- Fe2+ + protoporphyrin IX ⇌ 2 H+ + protoheme in the cytosol. PROTOHEMEFERROCHELAT-RXN (EC 4.99.1.1), encoded by hemH.

COA SYNTHESIS
- H+ + (R)-4'-phosphopantothenoyl-L-cysteine ⇌ 4'-phosphopantetheine + CO2 in the cytosol. P-PANTOCYSDECARB-RXN (EC 4.1.1.36), encoded by dfp.

thiamine diphosphate biosynthesis I (E. coli)
- 2-[(2R,5Z)-2-carboxy-4-methylthiazol-5(2H)-ylidene]ethyl phosphate + 2 H+ + 4-amino-2-methyl-5-(diphosphooxymethyl)pyrimidine ⇌ diphosphate + CO2 + thiamine phosphate in the cytosol. RXN-12611 (EC 2.5.1.3), encoded by thiE.

superpathway of fatty acid biosynthesis initiation (E. coli)
- M MALONYL ACP + H+ + propanoyl-CoA → CoA + M 3 oxo valeryl ACPs + CO2 in the cytosol. 2.3.1.180-RXN_odd, encoded by fabH.

Glycolysis / Gluconeogenesis;Alanine and aspartate metabolism
- thiamine diphosphate + H+ + pyruvate → CO2 + 2-(α-hydroxyethyl)thiamine diphosphate in the cytosol. RXN-12583, encoded by pdhA2 or pdhA1 or bkdA2 or aceE or acoB.

assimilatory sulfate reduction III
- adenosine 5'-phosphosulfate + M Red Thioredoxin → AMP + sulfite + M Ox Thioredoxin + 2 H+ in the cytosol. RXN-12019 (EC 1.8.4.10), encoded by cysH.

adenosylcobalamin biosynthesis II (aerobic)
- H+ + NADPH + M Charged GLT tRNAs → (S)-4-amino-5-oxopentanoate + NADP+ + M GLT tRNAs in the cytosol. GLUTRNAREDUCT-RXN (EC 1.2.1.70), encoded by hemA.
- ATP + L-glutamate + M GLT tRNAs → AMP + diphosphate + M Charged GLT tRNAs in the cytosol. GLURS-RXN (EC 6.1.1.17), encoded by gltX1.